One subsystem of iHBEC (MSBIDynamics/HMPV-Host-VBOF), a genome-scale metabolic model of Homo sapiens: 10 reactions and 9 genes.
The model file names no subsystems; reactions are grouped by the subsystem or pathway that their identifiers have in BiGG, VMH, KEGG or MetaCyc, so a group may be only a fragment of its pathway.

1. Arginase (m), EC 3.5.3.1
   L-Arginine + H2O -> Ornithine + Urea  (mitochondria)
   Genes: ARG2
   Rhea 20572, 20569; KEGG R00551; MetaNetX MNXR95945

2. Ornithine carbamoyltransferase, irreversible, EC 2.1.3.3
   Carbamoyl phosphate + Ornithine -> L-Citrulline + H+ + Phosphate  (mitochondria)
   Genes: OTC
   Rhea 19514, 19516; KEGG R01398; MetaNetX MNXR102137

3. L-Ornithine:2-oxo-acid aminotransferase, EC 2.6.1.13
   2-Oxoglutarate + Ornithine <-> L-Glutamate 5-semialdehyde + L-Glutamate  (mitochondria)
   Genes: OAT
   Rhea 25163, 25161; KEGG R00667; MetaNetX MNXR102220

4. Glutamate 5-kinase (m), EC 2.7.2.11
   ATP + L-Glutamate -> ADP + L-Glutamate 5-phosphate  (mitochondria)
   Genes: ALDH18A1
   Rhea 14878, 14880; KEGG R00239; MetaNetX MNXR100277

5. Glutamate-5-semialdehyde dehydrogenase, mitochondria, EC 1.2.1.41
   L-Glutamate 5-phosphate + H+ + NADPH -> L-Glutamate 5-semialdehyde + NADP+ + Phosphate  (mitochondria)
   Genes: ALDH18A1
   Rhea 19541, 19543; KEGG R03313; MetaNetX MNXR99896

6. Urea transport via diffusion
   Urea [cytosol] <-> Urea [mitochondria]
   Genes: AQP9
   Rhea 32802, 32799; MetaNetX MNXR105156

7. Glycine amidinotransferase (c), EC 2.1.4.1
   L-Arginine + Glycine <-> Guanidinoacetate + Ornithine  (cytosol)
   Genes: GATM
   MetaNetX MNXR100312

8. Guanidinoacetate N-methyltransferase (c), EC 2.1.1.2
   S-Adenosyl-L-methionine + Guanidinoacetate <-> S-Adenosyl-L-homocysteine + Creatine cytosol + H+  (cytosol)
   Genes: GAMT or GAMT
   MetaNetX MNXR99917

9. Sarcosine dehydrogenase (m)
   FAD + Sarcosine + 5,6,7,8-Tetrahydrofolate -> FADH2 + Glycine + 5,10-Methylenetetrahydrofolate  (mitochondria)
   Genes: SARDH
   MetaNetX MNXR104274

10. Spermine synthase, EC 2.5.1.22, 2.5.1.16
   S-Adenosylmethioninamine + Spermidine -> 5-Methylthioadenosine + H+ + Spermine  (cytosol)
   Genes: SMS
   Rhea 19976, 19973; KEGG R02869; MetaNetX MNXR96042

Genes: ARG2, ALDH18A1, GATM, GAMT, OTC, OAT, SARDH, SMS, AQP9

Subsystem: Urea cycle/amino group metabolism